AGORA2 Klebsiella pneumoniae UHKPC81, a genome-scale metabolic model of Klebsiella pneumoniae UHKPC81: subsystems with one or two reactions
Reactions are grouped by the subsystem they have in other AGORA2 strains.

Biosynthesis of 12-, 14- and 16-membered macrolides
1. 10-deoxymethymycin,reduced ferredoxin:oxygen oxidoreductase (methymycin-forming)
   10-Deoxymethymycin + proton + Nicotinamide adenine dinucleotide phosphate - reduced + O2 => Water + Methymycin + Nicotinamide adenine dinucleotide phosphate  (cytoplasm)
   Genes: WP_004146953.1
2. 10-deoxymethymycin,reduced ferredoxin:oxygen oxidoreductase (neomethymycin-forming)
   10-Deoxymethymycin + proton + Nicotinamide adenine dinucleotide phosphate - reduced + O2 => Water + Nicotinamide adenine dinucleotide phosphate + Neomethymycin  (cytoplasm)
   Genes: WP_004146953.1

Polycyclic aromatic hydrocarbon degradation
1. Salicylate hydroxylase (EC 1.14.13.1)
   1-Hydroxy-2-naphthoate + 2 proton + Nicotinamide adenine dinucleotide - reduced + O2 => 1,2-Naphthalenediol + Carbon dioxide + Water + Nicotinamide adenine dinucleotide  (cytoplasm)
   Genes: HK36_RS09100
2. salicylate,NADH:oxygen oxidoreductase (1-hydroxylating, decarboxylating), EC 1.14.13.1
   proton + Nicotinamide adenine dinucleotide - reduced + O2 + Salicylic acid, o-Hydroxybenzoic acid => Catechol + Carbon dioxide + Water + Nicotinamide adenine dinucleotide  (cytoplasm)
   Genes: HK36_RS09100

Toluene degradation
1. (3S)-3-Hydroxyacyl-CoA:NAD+ oxidoreductase
   (Hydroxymethylphenyl)succinyl-CoA + Nicotinamide adenine dinucleotide <=> Benzoylsuccinyl-CoA + proton + Nicotinamide adenine dinucleotide - reduced  (cytoplasm)
   Genes: WP_071526697.1 or HK36_RS20540 or HK36_RS19770 or HK36_RS00490
2. 4-Carboxymethyl-4-methylbut-2-en-1,4-olide methylmutase
   4-Methylmuconolactone <=> 3-Methylmuconolactone  (cytoplasm)
   Genes: WP_020802618.1

Carbon fixation pathways in prokaryotes
1. 3-Hydroxypropionyl-CoA hydro-lyase
   3-hydroxypropanoyl-CoA(4-) <=> Water + acryloyl-CoA(4-)  (cytoplasm)
   Genes: HK36_RS19770 or HK36_RS20540 or WP_002911425.1 or HK36_RS12630

alpha-Linolenic acid metabolism
1. 8-[(1R,2R)-3-oxo-2-{(Z)-pent-2-enyl}cyclopentyl]octanoate:NADP+ 4-oxidoreductase
   8-[(1R,2R)-3-Oxo-2-{(Z)-pent-2-enyl}cyclopentyl]octanoate + Nicotinamide adenine dinucleotide phosphate <=> 9(S),13(S)-12-Oxo-PDA + proton + Nicotinamide adenine dinucleotide phosphate - reduced  (cytoplasm)
   Genes: WP_002902287.1

Tropane, piperidine and pyridine alkaloid biosynthesis
1. 2-Aminoadipate 6-semialdehyde, EC 1.2.1.31, 1.4.1.18
   L-allysine => Water + proton + 1-piperideine-6-carboxylate  (cytoplasm)
   Genes: HK36_RS17340

Glycine, serine and threonine metabolism
1. 2-Aminobut-2-enoate aminohydrolase (spontaneous)
   2-Aminobut-2-enoate + Water <=> 2-Oxobutanoate + Ammonium  (cytoplasm)
   Genes: HK36_RS18065

Phosphonate and phosphinate metabolism
1. 2 aminoethylphosphonate pyruvate transaminase, EC 2.6.1.37
   (2-Aminoethyl)phosphonate + Pyruvate => L-alanine + Phosphonoacetaldehyde  (cytoplasm)
   Genes: HK36_RS07400

Ether lipid metabolism
1. Acyl-CoA:1-O-alk-1-enyl-glycero-3-phosphocholine 2-O-acyltransferase
   Acyl coenzyme A + 1-Alkenylglycerophosphocholine <=> Choline plasmalogen + Coenzyme A + proton  (cytoplasm)
   Genes: WP_002922462.1

Atrazine degradation
1. biuret amidohydrolase
   Biuret + Water <=> Allophanate + Ammonium  (cytoplasm)
   Genes: WP_004150006.1 or HK36_RS18145
2. Biuret amidohydrolase
   Biuret + Water + proton <=> Carbon dioxide + Ammonium + Urea  (cytoplasm)
   Genes: WP_004150006.1 or HK36_RS18145

Transport, extracellular
1. Benzamide diffusion extracellular to periplasm
   Benzamide [extracellular] <=> Benzamide [periplasm]

C5-branched dibasic acid metabolism
1. (3S)-citryl-CoA oxaloacetate-lyase (acetyl-CoA-forming)
   (3S)-Citryl-CoA <=> Acetyl-CoA + proton + Oxaloacetate  (cytoplasm)
   Genes: WP_004190983.1 or HK36_RS04770

Biosynthesis of siderophore group nonribosomal peptides
1. isochorismatase, EC 3.3.2.1
   Water + Isochorismate => 2,3-Dihydro-2,3-dihydroxybenzoate + Pyruvate  (cytoplasm)
   Genes: HK36_RS24045 or HK36_RS06025 or WP_004144609.1 or WP_004210873.1
2. 2,3-dihydro-2,3-dihydroxybenzoate dehydrogenase, EC 1.3.1.28
   2,3-Dihydro-2,3-dihydroxybenzoate + Nicotinamide adenine dinucleotide <=> 2,3-Dihydroxybenzoate + proton + Nicotinamide adenine dinucleotide - reduced  (cytoplasm)
   Genes: HK36_RS24050

Nicotine degradation
1. 2,6-dihydroxypseudooxynicotine hydrolase
   2,6-Dihydroxypseudooxynicotine + Water <=> 2,6-Dihydroxypyridine + 4-Methylaminobutyrate + proton  (cytoplasm)
   Genes: HK36_RS10840
2. 2,3-Dimethylmalate pyruvate-lyase
   2,3-Dimethylmalate <=> Propionate + Pyruvate  (cytoplasm)
   Genes: WP_004899570.1

Diterpenoid biosynthesis
1. (Gibberellin-9),2-oxoglutarate:oxygen oxidoreductase (3beta-hydroxylating)
   2-Oxoglutarate + Gibberellin A9 + O2 <=> Carbon dioxide + Gibberellin A4 + Succinate  (cytoplasm)
   Genes: WP_004147277.1
2. (Gibberellin-20),2-oxoglutarate:oxygen oxidoreductase (3beta-hydroxylating)
   2-Oxoglutarate + Gibberellin 20 + O2 => Carbon dioxide + Gibberellin 1 + Succinate  (cytoplasm)
   Genes: WP_004147277.1

Heparan sulfate degradation
1. B-galactosidase (Lactulose)
   Water + Lactulose => D-Fructose + D-Galactose  (cytoplasm)
   Genes: 1284812.3.1063_12.peg or 1284812.3.3339_12.peg or 1284812.3.809_16.peg

tRNA Charging
1. glutamyl-tRNA reductase, EC 1.2.1.70
   L-Glutamyl-tRNA(Glu) + proton + Nicotinamide adenine dinucleotide phosphate - reduced => L-Glutamate 1-semialdehyde + Nicotinamide adenine dinucleotide phosphate + tRNA (Glu)  (cytoplasm)
   Genes: WP_020802712.1 or HK36_RS03910
2. Glutamyl-tRNA synthetase, EC 6.1.1.17
   ATP + L-glutamate + tRNA (Glu) => AMP + L-Glutamyl-tRNA(Glu) + Diphosphate  (cytoplasm)
   Genes: HK36_RS20400

Inorganic ion metabolism
1. Hg:NADP+ oxidoreductase
   Mercury + Nicotinamide adenine dinucleotide phosphate <=> proton + Hg2+ + Nicotinamide adenine dinucleotide phosphate - reduced  (cytoplasm)
   Genes: HK36_RS10715

Xylene degradation
1. 2-Hydroxy-6-oxo-7-methylocta-2,4-dienoate acylhydrolase
   2-Hydroxy-6-oxo-7-methylocta-2,4-dienoate + Water <=> proton + Isobutyrate, 2-Methylpropanoate + 2-Oxopent-4-enoate  (cytoplasm)
   Genes: HK36_RS10840
2. 2-hydroxymuconic semi-aldehyde (m-xylene)
   Acetate + proton + 2-Oxopent-4-enoate <=> 2-Hydroxy-6-oxo-hept-2,4-dienoate + Water  (cytoplasm)
   Genes: HK36_RS10840

Glycosphingolipid metabolism
1. Beta-Galactosidase, EC 3.2.1.23
   gibberellin A1(1-) + Water => GA2 + D-Galactose  (cytoplasm)
   Genes: WP_020801695.1 or WP_020802621.1 or HK36_RS21855 or HK36_RS06605 or HK36_RS09410 or WP_020802431.1 or HK36_RS20575

Arachidonic acid metabolism
1. Glutathione Peroxidase, EC 1.11.1.9
   5(S)-HPETE(1-) + 2 Reduced glutathione => 5(S)-HETE + Oxidized glutathione + Water  (cytoplasm)
   Genes: WP_004898898.1 or WP_002901230.1 or HK36_RS05135

Bile acid synthesis
1. 24-Hydroxycholesterol 7Alpha-Hydroxylase, EC 1.14.13.99
   proton + Nicotinamide adenine dinucleotide phosphate - reduced + O2 + (24S)-24-hydroxycholesterol => Water + Nicotinamide adenine dinucleotide phosphate + (24S)-7alpha,24-dihydroxycholesterol  (cytoplasm)
   Genes: WP_004145488.1
2. Alcohol Dehydrogenase Bile Acid Biosynthesis
   Nicotinamide adenine dinucleotide + 5beta-cholestane-3alpha,7alpha,26-triol <=> proton + Nicotinamide adenine dinucleotide - reduced + 3alpha,7alpha-dihydroxy-5beta-cholestan-26-al  (cytoplasm)
   Genes: HK36_RS05295 or WP_020802314.1 or HK36_RS05050 or WP_004178400.1 or WP_032447607.1 or WP_020802366.1 or HK36_RS13925 or WP_020802428.1 or WP_004151164.1 or WP_020801964.1 or HK36_RS16900 or HK36_RS00310 or HK36_RS23415 or HK36_RS09285

Histone phosphorylation
1. [Protein]-L-serine epimerase
   Protein serine <=> [Protein]-D-serine  (cytoplasm)
   Genes: HK36_RS03450 or WP_002883026.1
2. ATP:protein-L-histidine N(pi)-phosphotransferase
   ATP + Protein histidine => ADP + proton + Protein N-pros-phosphohistidine  (cytoplasm)
   Genes: HK36_RS17795 or WP_002913195.1 or HK36_RS19585

Limonene and pinene degradation
1. cis-2-Methyl-5-isopropylhexa-2,5-dienal dehydrogenase
   cis-2-Methyl-5-isopropylhexa-2,5-dienal + Water + Nicotinamide adenine dinucleotide <=> cis-2-Methyl-5-isopropylhexa-2,5-dienoic acid + 2 proton + Nicotinamide adenine dinucleotide - reduced  (cytoplasm)
   Genes: WP_002920570.1 or WP_002913227.1 or WP_020802875.1 or HK36_RS07950 or HK36_RS01520
2. trans-2-Methyl-5-isopropylhexa-2,5-dienal dehydrogenase
   Water + Nicotinamide adenine dinucleotide + trans-2-Methyl-5-isopropylhexa-2,5-dienal <=> 2 proton + Nicotinamide adenine dinucleotide - reduced + trans-2-Methyl-5-isopropylhexa-2,5-dienoic acid  (cytoplasm)
   Genes: HK36_RS01520 or HK36_RS07950 or WP_020802875.1 or WP_002913227.1 or WP_002920570.1

Primary amine metabolism
1. N-Methyl-2-oxoglutaramate methylamidohydrolase
   Water + N-Methyl-2-oxoglutaramate <=> 2-Oxoglutarate + methylammonium  (cytoplasm)
   Genes: WP_001297937.1 or WP_020802876.1
2. Octopamine hydro-lyase (deaminating)
   p-Hydroxyphenylethanolamine <=> (4-hydroxyphenyl)acetaldehyde + Ammonium  (cytoplasm)
   Genes: HK36_RS13340 or WP_004184969.1

D-Arginine and D-ornithine metabolism
1. Ornithine racemase
   Ornithine <=> D-ornithinium(1+)  (cytoplasm)
   Genes: HK36_RS19770 or HK36_RS20540

Oxalate metabolism
1. Oxalate:CoA ligase (AMP-forming), EC 6.2.1.8
   ATP + Coenzyme A + proton + oxalate(2-) <=> AMP + oxalyl-CoA + Diphosphate  (cytoplasm)
   Genes: HK36_RS10810

Cyanoamino acid metabolism
1. (Z)-phenylacetaldehyde-oxime hydro-lyase
   (Z)-Phenylacetaldehyde oxime <=> Benzyl cyanide + Water  (cytoplasm)
   Genes: HK36_RS19490 or WP_002910887.1 or WP_020802404.1 or HK36_RS09545

Aminophosphonate metabolism
1. phosphonoacetaldehyde hydrolase, EC 3.11.1.1
   Water + Phosphonoacetaldehyde => Acetaldehyde + hydrogenphosphate  (cytoplasm)
   Genes: WP_020802520.1 or HK36_RS07405

CoA catabolism
1. (R)-Pantetheine Amidohydrolase, EC 3.5.1.92
   Water + pantetheine => cysteaminium + (R)-Pantothenate  (cytoplasm)
   Genes: WP_020802472.1 or HK36_RS08425 or WP_004176358.1 or HK36_RS11420
2. ATP:Pantothenate 4-Phosphotransferase, EC 2.7.1.33
   N-[(R)-pantothenoyl]-L-cysteinate + ATP <=> N-((R)-4-Phosphopantothenoyl)-L-cysteine + ADP + proton  (cytoplasm)
   Genes: HK36_RS11875

Oxidative phosphorylation
1. Inorganic Diphosphatase, EC 3.6.1.1
   Water + Diphosphate => proton + 2 hydrogenphosphate  (cytoplasm)
   Genes: HK36_RS13915 or HK36_RS21815 or WP_002886766.1 or WP_002916848.1

Lipoate metabolism
1. RE1944, EC 2.3.1.65
   ATP + Lipoate <=> lipoyl-AMP(1-) + Diphosphate  (cytoplasm)
   Genes: HK36_RS02225 or HK36_RS02220 or HK36_RS24520

Phosphatidylinositol phosphate metabolism
1. RE3270C
   Water + 1-phosphatidyl-1D-myo-inositol 3-phosphate(3-) <=> 1-phosphatidyl-1D-myo-inositol(1-) + hydrogenphosphate  (cytoplasm)
   Genes: WP_004140335.1

Isoquinoline alkaloid biosynthesis
1. (R)-reticuline:NADP+ oxidoreductase
   1,2-Dehydroreticulinium + Nicotinamide adenine dinucleotide phosphate - reduced <=> Nicotinamide adenine dinucleotide phosphate + (R)-Reticuline  (cytoplasm)
   Genes: WP_032447451.1
2. S-Adenosyl-L-methionine:unsaturated-phospholipid methyltransferase
   S-Adenosyl-L-methionine + Phospholipid olefinic fatty acid <=> S-Adenosyl-L-homocysteine + proton + Phospholipid methylene fatty acid  (cytoplasm)
   Genes: HK36_RS19830

Carbon fixation in photosynthetic organisms
1. Sedoheptulose 1,7-bisphosphate 1-phosphohydrolase
   Water + Sedoheptulose 1,7-bisphosphate => hydrogenphosphate + Sedoheptulose 7-phosphate  (cytoplasm)
   Genes: HK36_RS24620